SRR9205979.asm1 (Gibbons-Lab/2021_microbiome_course_data): NAD Metabolism
Organism: an organism or community that the file does not name
6 reactions and 6 genes.
The model file names no subsystems; reactions are grouped by the subsystem or pathway that their identifiers have in BiGG, VMH, KEGG or MetaCyc, so a group may be only a fragment of its pathway.

- Deamino-NAD+ + H2O => AMP + 2 H+ + Nicotinate D-ribonucleotide in the cytosol. Deamino-NAD+ nucleotidohydrolase (EC 3.6.1.22, 3.6.1.9), encoded by k141_36_3.
- H2O + Nicotinate D-ribonucleotide => Nicotinate D-ribonucleoside + Phosphate in the cytosol. 5'-nucleotidase (EC 3.1.3.-, 3.1.3.5), encoded by k141_57_63.
- ATP + Deamino-NAD+ + L-Glutamine + H2O => AMP + L-Glutamate + H+ + NAD+ + Diphosphate in the cytosol. Nicotinate-mononucleotide adenylyltransferase (EC 6.3.5.1), encoded by k141_11_44 or k141_13_35.
- H2O + NMN => Phosphate + N Ribosylnicotinamide in the cytosol. Nicotinamide ribonucleotide phosphohydrolase (EC 3.1.3.-, 3.1.3.5), encoded by k141_57_63.
- Phosphate + N Ribosylnicotinamide <=> H+ + Nicotinamide + Alpha-D-Ribose 1-phosphate in the cytosol. Purine nucleoside phosphorylase (EC 2.4.2.1), encoded by k141_54_68 or k141_55_230.
- H+ + Nicotinate + Alpha-D-Ribose 1-phosphate => Nicotinate D-ribonucleoside + Phosphate in the cytosol. Nucleotide phosphatase (EC 2.4.2.1), encoded by k141_54_68.